# Cardiolipin Biosynthesis CL(20:4(5Z,8Z,11Z,14Z)/14:0/16:0/22:6(4Z,7Z,10Z,13Z,16Z,19Z)) (SMP0229190)

Organism: Homo sapiens
Category: Metabolite Pathway / Metabolic

## Reactions among these elements
1. Dihydroxyacetone phosphate + NADH => Glycerol 3-phosphate + NAD; catalyst: Glycerol-3-phosphate dehydrogenase [NAD(+)], cytoplasmic (GPD1)
2. Arachidonyl-CoA + Glycerol 3-phosphate => Coenzyme A + LysoPA(20:4(5Z,8Z,11Z,14Z)/0:0); catalyst: Glycerol-3-phosphate acyltransferase (GPAM)

## Proteins
Glycerol-3-phosphate dehydrogenase [NAD(+)], cytoplasmic (GPD1, P21695); 1-Acyl-sn-glycerol-3-phosphate acyltransferase epsilon (AGPAT5, Q9NUQ2); Phosphatidate cytidylyltransferase 2 (CDS2, O95674); CDP-diacylglycerol--glycerol-3-phosphate 3-phosphatidyltransferase, mitochondrial (PGS1, Q32NB8); Phosphatidylglycerophosphatase and protein-tyrosine phosphatase 1 (PTPMT1, Q8WUK0); Cardiolipin synthase (CRLS1, Q9UJA2); Glycerol-3-phosphate acyltransferase

## Genes in the diagram
GPAM

## Metabolites
Arachidonyl-CoA; CDP-DG(16:0/22:6(4Z,7Z,10Z,13Z,16Z,19Z)); Coenzyme A; Cytidine monophosphate; Cytidine triphosphate; Dihydroxyacetone phosphate; Glycerol 3-phosphate; Hydrogen Ion; LysoPA(20:4(5Z,8Z,11Z,14Z)/0:0); NAD; NADH; PA(20:4(5Z,8Z,11Z,14Z)/14:0); PG(16:0/16:0); Phosphate; Pyrophosphate; Tetradecanoyl-CoA ; Water

## Description
Cardiolipin (CL) is an important component of the inner mitochondrial membrane where it constitutes about 20% of the total lipid composition. It is essential for the optimal function of numerous enzymes that are involved in mitochondrial energy metabolism (Wikipedia). Cardiolipin biosynthesis occurs mainly in the mitochondria, but there also exists an alternative synthesis route for CDP-diacylglycerol that takes place in the endoplasmic reticulum. This second route may supplement this pathway. All membrane-localized enzymes are coloured dark green in the image. First, dihydroxyacetone phosphate (or glycerone phosphate) from glycolysis is used by the cytosolic enzyme glycerol-3-phosphate dehydrogenase [NAD(+)] to synthesize sn-glycerol 3-phosphate. Second, the mitochondrial outer membrane enzyme glycerol-3-phosphate acyltransferase esterifies an acyl-group to the sn-1 position of sn-glycerol 3-phosphate to form 1-acyl-sn-glycerol 3-phosphate (lysophosphatidic acid or LPA). Third, the enzyme 1-acyl-sn-glycerol-3-phosphate acyltransferase converts LPA into phosphatidic acid (PA or 1,2-diacyl-sn-glycerol 3-phosphate) by esterifying an acyl-group to the sn-2 position of the glycerol backbone. PA is then transferred to the inner mitochondrial membrane to continue cardiolipin synthesis. Fourth, magnesium-dependent phosphatidate cytidylyltransferase catalyzes the conversion of PA into CDP-diacylglycerol. Fifth, CDP-diacylglycerol--glycerol-3-phosphate 3-phosphatidyltransferase synthesizes phosphatidylglycerophosphate (PGP). Sixth, phosphatidylglycerophosphatase and protein-tyrosine phosphatase dephosphorylates PGP to form phosphatidylglycerol (PG). Last, cardiolipin synthase catalyzes the synthesis of cardiolipin by transferring a phosphatidyl group from a second CDP-diacylglycerol to PG. It requires a divalent metal cation cofactor.

## References
PMID 16678169, PMID 21173190, PMID 22409430, PMID 16460752, PMID 24549054, PMID 7772607, PMID 14702039, PMID 17974005